One subsystem of KBase model GCF_000013365.1, a genome-scale metabolic model of Rhodopseudomonas palustris HaA2: 7 reactions and 9 genes.
The model file names no subsystems; reactions are grouped by the subsystem or pathway that their identifiers have in BiGG, VMH, KEGG or MetaCyc, so a group may be only a fragment of its pathway.

1. dTTP:alpha-D-glucose-1-phosphate thymidylyltransferase, EC 2.7.7.24
   Glucose-1-phosphate + TTP ⇌ PPi + dTDPglucose  (cytosol)
   Genes: RPB_RS07880
   KEGG R02328

2. dTDPglucose 4,6-hydro-lyase, EC 4.2.1.46
   dTDPglucose → H2O + dTDP-4-oxo-6-deoxy-D-glucose  (cytosol)
   Genes: RPB_RS19215 and RPB_RS19210 and RPB_RS07865
   KEGG R06513

3. dTDP-4-dehydro-6-deoxy-D-glucose 3,5-epimerase, EC 5.1.3.13
   dTDP-4-oxo-6-deoxy-D-glucose ⇌ dTDP-4-oxo-L-rhamnose  (cytosol)
   Genes: RPB_RS07870
   KEGG R06514

4. dTDP-6-deoxy-L-mannose:NADP+ 4-oxidoreductase, EC 1.1.1.133
   NADP + dTDP-rhamnose ⇌ NADPH + H+ + dTDP-4-oxo-L-rhamnose  (cytosol)
   Genes: RPB_RS07875
   KEGG R02777

5. 1D-myo-Inositol 3-phosphate phosphohydrolase, EC 3.1.3.25
   H2O + Inositol 3-phosphate → Phosphate + L-Inositol  (cytosol)
   Genes: RPB_RS22540
   KEGG R01187

6. myo-Inositol:NAD+ 2-oxidoreductase, EC 1.1.1.18
   NAD + L-Inositol ⇌ NADH + H+ + 2-Inosose  (cytosol)
   Genes: RPB_RS08105
   KEGG R01183

7. ATP:D-glucose 6-phosphotransferase, EC 2.7.1.1, 2.7.1.2
   ATP + D-Glucose ⇌ ADP + H+ + D-glucose-6-phosphate  (cytosol)
   Genes: RPB_RS23785
   KEGG R00299

Genes: RPB_RS07870, RPB_RS19215, RPB_RS19210, RPB_RS07865, RPB_RS08105, RPB_RS07880, RPB_RS22540, RPB_RS23785, RPB_RS07875

Subsystem: Streptomycin biosynthesis